Cardiolipin Biosynthesis CL(18:2(9Z,12Z)/16:1(9Z)/22:5(7Z,10Z,13Z,16Z,19Z)/20:3(11Z,14Z,17Z)) (PW300587)

Organism: Mus musculus
Category: Metabolic
Propagated by homology from PW218879

Description
Cardiolipin (CL) is an important component of the inner mitochondrial membrane where it constitutes about 20% of the total lipid composition. It is essential for the optimal function of numerous enzymes that are involved in mitochondrial energy metabolism (Wikipedia). Cardiolipin biosynthesis occurs mainly in the mitochondria, but there also exists an alternative synthesis route for CDP-diacylglycerol that takes place in the endoplasmic reticulum. This second route may supplement this pathway. All membrane-localized enzymes are coloured dark green in the image. First, dihydroxyacetone phosphate (or glycerone phosphate) from glycolysis is used by the cytosolic enzyme glycerol-3-phosphate dehydrogenase [NAD(+)] to synthesize sn-glycerol 3-phosphate. Second, the mitochondrial outer membrane enzyme glycerol-3-phosphate acyltransferase esterifies an acyl-group to the sn-1 position of sn-glycerol 3-phosphate to form 1-acyl-sn-glycerol 3-phosphate (lysophosphatidic acid or LPA). Third, the enzyme 1-acyl-sn-glycerol-3-phosphate acyltransferase converts LPA into phosphatidic acid (PA or 1,2-diacyl-sn-glycerol 3-phosphate) by esterifying an acyl-group to the sn-2 position of the glycerol backbone. PA is then transferred to the inner mitochondrial membrane to continue cardiolipin synthesis. Fourth, magnesium-dependent phosphatidate cytidylyltransferase catalyzes the conversion of PA into CDP-diacylglycerol. Fifth, CDP-diacylglycerol--glycerol-3-phosphate 3-phosphatidyltransferase synthesizes phosphatidylglycerophosphate (PGP). Sixth, phosphatidylglycerophosphatase and protein-tyrosine phosphatase dephosphorylates PGP to form phosphatidylglycerol (PG). Last, cardiolipin synthase catalyzes the synthesis of cardiolipin by transferring a phosphatidyl group from a second CDP-diacylglycerol to PG. It requires a divalent metal cation cofactor.

Reactions among these elements
1. Dihydroxyacetone phosphate + NADH => Glycerol 3-phosphate + NAD; enzyme: Glycerol-3-phosphate dehydrogenase [NAD(+)], cytoplasmic (Gpd1)
2. Linoleoyl-CoA + Glycerol 3-phosphate => Coenzyme A + LysoPA(18:2(9Z,12Z)/0:0); enzyme: Glycerol-3-phosphate acyltransferase (Gpam), glycerol-3-phosphate acyltransferase
3. LysoPA(18:2(9Z,12Z)/0:0) + Palmitoleyl-CoA => PA(18:2(9Z,12Z)/16:1(9Z)) + Coenzyme A; enzyme: 1-Acyl-sn-glycerol-3-phosphate acyltransferase epsilon (Agpat5)
4. Cytidine triphosphate + PA(18:2(9Z,12Z)/16:1(9Z)) => Pyrophosphate + CDP-DG(18:2(9Z,12Z)/16:1(9Z)); enzyme: Phosphatidate cytidylyltransferase 2 (Cds2)
5. CDP-DG(18:2(9Z,12Z)/16:1(9Z)) + Glycerol 3-phosphate => PGP(18:2(9Z,12Z)/16:1(9Z)) + Cytidine monophosphate; enzyme: CDP-diacylglycerol--glycerol-3-phosphate 3-phosphatidyltransferase, mitochondrial (Pgs1)

Proteins
Glycerol-3-phosphate dehydrogenase [NAD(+)], cytoplasmic (Gpd1, P13707); Glycerol-3-phosphate dehydrogenase [NAD(+)], cytoplasmic (Gpd1, Q5DTS5); 1-Acyl-sn-glycerol-3-phosphate acyltransferase epsilon (Agpat5, Q9D1E8); 1-acyl-sn-glycerol-3-phosphate acyltransferase epsilon (Agpat5, Q8CGN6); Phosphatidate cytidylyltransferase 2 (Cds2, Q99L43); Phosphatidate cytidylyltransferase 2 (Cds2, Q6NSU1); CDP-diacylglycerol--glycerol-3-phosphate 3-phosphatidyltransferase, mitochondrial (Pgs1, Q8BHF7); CDP-diacylglycerol--glycerol-3-phosphate 3-phosphatidyltransferase, mitochondrial (Pgs1, Q8R4R7); Phosphatidylglycerophosphatase and protein-tyrosine phosphatase 1 (Ptpmt1, Q66GT5); Phosphatidylglycerophosphatase and protein-tyrosine phosphatase 1 (Ptpmt1, Q9D622); Glycerol-3-phosphate acyltransferase; Cardiolipin synthase

Genes in the diagram
Gpam, Crls1

Metabolites
CDP-DG(18:2(9Z,12Z)/16:1(9Z)); Coenzyme A; Cytidine monophosphate; Cytidine triphosphate; Dihydroxyacetone phosphate; Glycerol 3-phosphate; Hydrogen Ion; Linoleoyl-CoA; LysoPA(18:2(9Z,12Z)/0:0); NAD; NADH; PA(18:2(9Z,12Z)/16:1(9Z)); Palmitoleyl-CoA; PG(16:0/16:0); PGP(18:2(9Z,12Z)/16:1(9Z)); Phosphate; Pyrophosphate; Water